One subsystem of AGORA2 Delftia acidovorans SPH 1, a genome-scale metabolic model of Delftia acidovorans SPH 1, version 2.01: 180 reactions and 31 genes (part 2 of 2).

92. anteisoheptadecanoyl-CDPdiacylglycerol-serine O-phosphatidyltransferase, EC 2.7.8.8
   CDP-1,2-dianteisoheptadecanoylglycerol (14-methyl-hexadecanoyl, anteiso-C17) + L-serine => CMP + H+ + Phosphatidylserine (14-methyl-hexadecanoyl, anteiso-C17)  (cytosol)
   Genes: g.1274.peg.4903

93. anteisoheptadecanoyl-phosphatidylserine decarboxylase, EC 4.1.1.65
   H+ + Phosphatidylserine (14-methyl-hexadecanoyl, anteiso-C17) => CO2 + Phosphatidylethanolamine (14-methyl-hexadecanoyl, anteiso-C17)  (cytosol)
   Genes: g.1274.peg.4248

94. isotetradecanoyl-glycerol-3-phosphate O-acyltransferase, EC 2.3.1.15
   Glycerol 3-phosphate + H+ + fa1coa,Iso-C14:0 CoA Isotetradecanoyl-CoA => 1-isotetradecanoyl-sn-glycerol 3-phosphate (12-methyl-tridecanoyl, iso-C14) + CoA  (cytosol)
   Genes: g.1274.peg.4026 and g.1274.peg.4948

95. isotetradecanoyl-1-acylglycerol-3-phosphate O-acyltransferase, EC 2.3.1.51
   1-isotetradecanoyl-sn-glycerol 3-phosphate (12-methyl-tridecanoyl, iso-C14) + fa1coa,Iso-C14:0 CoA Isotetradecanoyl-CoA => CoA + H+ + 1,2-diisotetradecanoyl-sn-glycerol 3-phosphate (12-methyl-tridecanoyl, iso-C14)  (cytosol)
   Genes: g.1274.peg.939

96. isotetradecanoyl-phosphatidate cytidylyltransferase, EC 2.7.7.41
   CTP + H+ + 1,2-diisotetradecanoyl-sn-glycerol 3-phosphate (12-methyl-tridecanoyl, iso-C14) => CDP-1,2-diisotetradecanoylglycerol (12-methyl-tridecanoyl, iso-C14) + Diphosphate  (cytosol)
   Genes: g.1274.peg.4442

97. isotetradecanoyl-CDPdiacylglycerolsn-glycerol-3-phosphate 3-phosphatidyltransferase, EC 2.7.8.5
   CDP-1,2-diisotetradecanoylglycerol (12-methyl-tridecanoyl, iso-C14) + Glycerol 3-phosphate => CMP + H+ + Phosphatidylglycerophosphate (12-methyltridecanoyl, iso-C14)  (cytosol)
   Genes: g.1274.peg.2948

98. isotetradecanoyl-Phosphatidylglycerophosphate phosphohydrolase, EC 3.1.3.27
   H2O + Phosphatidylglycerophosphate (12-methyltridecanoyl, iso-C14) => Phosphatidylglycerol (12-methyltridecanoyl, iso-C14) + phosphate  (cytosol)
   Genes: g.1274.peg.5583

99. isotetradecanoyl-CDPdiacylglycerol-serine O-phosphatidyltransferase, EC 2.7.8.8
   CDP-1,2-diisotetradecanoylglycerol (12-methyl-tridecanoyl, iso-C14) + L-serine => CMP + H+ + Phosphatidylserine (12-methyl-tridecanoyl, iso-C14)  (cytosol)
   Genes: g.1274.peg.4903

100. isotetradecanoyl-phosphatidylserine decarboxylase, EC 4.1.1.65
   H+ + Phosphatidylserine (12-methyl-tridecanoyl, iso-C14) => CO2 + Phosphatidylethanolamine (12-methyl-tridecanoyl, iso-C14)  (cytosol)
   Genes: g.1274.peg.4248

101. isopentadecanoyl-glycerol-3-phosphate O-acyltransferase, EC 2.3.1.15
   Glycerol 3-phosphate + H+ + fa3coa,Iso-C15:0 CoA Isopentadecanoyl-CoA => 1-isopentadecanoyl-sn-glycerol 3-phosphate (13-methyl-tetradecanoyl, iso-C15) + CoA  (cytosol)
   Genes: g.1274.peg.4948 and g.1274.peg.4026

102. isopentadecanoyl-1-acylglycerol-3-phosphate O-acyltransferase, EC 2.3.1.51
   1-isopentadecanoyl-sn-glycerol 3-phosphate (13-methyl-tetradecanoyl, iso-C15) + fa3coa,Iso-C15:0 CoA Isopentadecanoyl-CoA => CoA + H+ + 1,2-diisopentadecanoyl-sn-glycerol 3-phosphate (13-methyl-tetradecanoyl, iso-C15)  (cytosol)
   Genes: g.1274.peg.939

103. isopentadecanoyl-phosphatidate cytidylyltransferase, EC 2.7.7.41
   CTP + H+ + 1,2-diisopentadecanoyl-sn-glycerol 3-phosphate (13-methyl-tetradecanoyl, iso-C15) => CDP-1,2-diisopentadecanoylglycerol (13-methyl-tetradecanoyl, iso-C15) + Diphosphate  (cytosol)
   Genes: g.1274.peg.4442

104. isopentadecanoyl-CDPdiacylglycerolsn-glycerol-3-phosphate 3-phosphatidyltransferase, EC 2.7.8.5
   CDP-1,2-diisopentadecanoylglycerol (13-methyl-tetradecanoyl, iso-C15) + Glycerol 3-phosphate => CMP + H+ + Phosphatidylglycerophosphate (13-methyltetradecanoyl, iso-C15)  (cytosol)
   Genes: g.1274.peg.2948

105. isopentadecanoyl-Phosphatidylglycerophosphate phosphohydrolase, EC 3.1.3.27
   H2O + Phosphatidylglycerophosphate (13-methyltetradecanoyl, iso-C15) => Phosphatidylglycerol (13-methyltetradecanoyl, iso-C15) + phosphate  (cytosol)
   Genes: g.1274.peg.5583

106. isopentadecanoyl-CDPdiacylglycerol-serine O-phosphatidyltransferase, EC 2.7.8.8
   CDP-1,2-diisopentadecanoylglycerol (13-methyl-tetradecanoyl, iso-C15) + L-serine => CMP + H+ + Phosphatidylserine (13-methyl-tetradecanoyl, iso-C15)  (cytosol)
   Genes: g.1274.peg.4903

107. isopentadecanoyl-phosphatidylserine decarboxylase, EC 4.1.1.65
   H+ + Phosphatidylserine (13-methyl-tetradecanoyl, iso-C15) => CO2 + Phosphatidylethanolamine (13-methyl-tetradecanoyl, iso-C15)  (cytosol)
   Genes: g.1274.peg.4248

108. isohexadecanoyl-glycerol-3-phosphate O-acyltransferase, EC 2.3.1.15
   Glycerol 3-phosphate + H+ + fa6coa,Iso-C16:0 CoA Isohexadecanoyl-CoA => 1-isohexadecanoyl-sn-glycerol 3-phosphate (14-methyl-pentadecanoyl, iso-C16) + CoA  (cytosol)
   Genes: g.1274.peg.4948 and g.1274.peg.4026

109. isohexadecanoyl-1-acylglycerol-3-phosphate O-acyltransferase, EC 2.3.1.51
   1-isohexadecanoyl-sn-glycerol 3-phosphate (14-methyl-pentadecanoyl, iso-C16) + fa6coa,Iso-C16:0 CoA Isohexadecanoyl-CoA => CoA + H+ + 1,2-diisohexadecanoyl-sn-glycerol 3-phosphate (14-methyl-pentadecanoyl, iso-C16)  (cytosol)
   Genes: g.1274.peg.939

110. isohexadecanoyl-phosphatidate cytidylyltransferase, EC 2.7.7.41
   CTP + H+ + 1,2-diisohexadecanoyl-sn-glycerol 3-phosphate (14-methyl-pentadecanoyl, iso-C16) => CDP-1,2-diisohexadecanoylglycerol (14-methyl-pentadecanoyl, iso-C16) + Diphosphate  (cytosol)
   Genes: g.1274.peg.4442

111. isohexadecanoyl-CDPdiacylglycerolsn-glycerol-3-phosphate 3-phosphatidyltransferase, EC 2.7.8.5
   CDP-1,2-diisohexadecanoylglycerol (14-methyl-pentadecanoyl, iso-C16) + Glycerol 3-phosphate => CMP + H+ + Phosphatidylglycerophosphate (14-methylpentadecanoyl, iso-C16)  (cytosol)
   Genes: g.1274.peg.2948

112. isohexadecanoyl-Phosphatidylglycerophosphate phosphohydrolase, EC 3.1.3.27
   H2O + Phosphatidylglycerophosphate (14-methylpentadecanoyl, iso-C16) => Phosphatidylglycerol (14-methylpentadecanoyl, iso-C16) + phosphate  (cytosol)
   Genes: g.1274.peg.5583

113. isohexadecanoyl-CDPdiacylglycerol-serine O-phosphatidyltransferase, EC 2.7.8.8
   CDP-1,2-diisohexadecanoylglycerol (14-methyl-pentadecanoyl, iso-C16) + L-serine => CMP + H+ + Phosphatidylserine (14-methyl-pentadecanoyl, iso-C16)  (cytosol)
   Genes: g.1274.peg.4903

114. isohexadecanoyl-phosphatidylserine decarboxylase, EC 4.1.1.65
   H+ + Phosphatidylserine (14-methyl-pentadecanoyl, iso-C16) => CO2 + Phosphatidylethanolamine (14-methyl-pentadecanoyl, iso-C16)  (cytosol)
   Genes: g.1274.peg.4248

115. isoheptadecanoyl-glycerol-3-phosphate O-acyltransferase, EC 2.3.1.15
   Glycerol 3-phosphate + fa11coa, Iso-C17:0 CoA Isoheptadecanoyl-CoA => 1-isoheptadecanoyl-sn-glycerol 3-phosphate (15-methyl-hexadecanoyl, iso-C17) + CoA  (cytosol)
   Genes: g.1274.peg.4948 and g.1274.peg.4026

116. isoheptadecanoyl-1-acylglycerol-3-phosphate O-acyltransferase, EC 2.3.1.51
   1-isoheptadecanoyl-sn-glycerol 3-phosphate (15-methyl-hexadecanoyl, iso-C17) + fa11coa, Iso-C17:0 CoA Isoheptadecanoyl-CoA => CoA + 1,2-diisoheptadecanoyl-sn-glycerol 3-phosphate (15-methyl-hexadecanoyl, iso-C17)  (cytosol)
   Genes: g.1274.peg.939

117. isoheptadecanoyl-phosphatidate cytidylyltransferase, EC 2.7.7.41
   CTP + H+ + 1,2-diisoheptadecanoyl-sn-glycerol 3-phosphate (15-methyl-hexadecanoyl, iso-C17) => CDP-1,2-diisoheptadecanoylglycerol (15-methyl-hexadecanoyl, iso-C17) + Diphosphate  (cytosol)
   Genes: g.1274.peg.4442

118. isoheptadecanoyl-CDPdiacylglycerolsn-glycerol-3-phosphate 3-phosphatidyltransferase, EC 2.7.8.5
   CDP-1,2-diisoheptadecanoylglycerol (15-methyl-hexadecanoyl, iso-C17) + Glycerol 3-phosphate => CMP + H+ + Phosphatidylglycerophosphate (15-methyl-hexadecanoyl, iso-C17)  (cytosol)
   Genes: g.1274.peg.2948

119. isoheptadecanoyl-Phosphatidylglycerophosphate phosphohydrolase, EC 3.1.3.27
   H2O + Phosphatidylglycerophosphate (15-methyl-hexadecanoyl, iso-C17) => Phosphatidylglycerol (15-methyl-hexadecanoyl, iso-C17) + phosphate  (cytosol)
   Genes: g.1274.peg.5583

120. isoheptadecanoyl-CDPdiacylglycerol-serine O-phosphatidyltransferase, EC 2.7.8.8
   CDP-1,2-diisoheptadecanoylglycerol (15-methyl-hexadecanoyl, iso-C17) + L-serine => CMP + H+ + Phosphatidylserine (15-methyl-hexadecanoyl, iso-C17)  (cytosol)
   Genes: g.1274.peg.4903

121. isoheptadecanoyl-phosphatidylserine decarboxylase, EC 4.1.1.65
   H+ + Phosphatidylserine (15-methyl-hexadecanoyl, iso-C17) => CO2 + Phosphatidylethanolamine (15-methyl-hexadecanoyl, iso-C17)  (cytosol)
   Genes: g.1274.peg.4248

122. Glycerol-3-Phosphate Dehydrogenase (NAD), EC 1.1.1.94
   Glycerol 3-phosphate + NAD+ <=> Dihydroxyacetone phosphate + H+ + NADH  (cytosol)
   Genes: g.1274.peg.342 or g.1274.peg.342

123. Alkaline Phosphatase, EC 3.1.3.1
   Dihydroxyacetone phosphate + H2O => glycerone + phosphate  (cytosol)
   Genes: g.1274.peg.5634 or g.1274.peg.5043 or g.1274.peg.4669

124. dihydroxyacetone kinase, EC 2.7.1.29
   ATP + glycerone => ADP + Dihydroxyacetone phosphate + H+  (cytosol)
   Genes: g.1274.peg.4383

125. glycerol-3-phosphate dehydrogenase (NADP), EC 1.1.1.94
   Glycerol 3-phosphate + NADP+ => Dihydroxyacetone phosphate + H+ + NADPH  (cytosol)
   Genes: g.1274.peg.342 or g.1274.peg.342

126. glycerol 3 phosphate dehydrogenase FAD irreversible
   FAD + Glycerol 3-phosphate => Dihydroxyacetone phosphate + FADH2  (cytosol)
   Genes: g.1274.peg.649 or g.1274.peg.661

127. Phosphatidylserine syntase (n-C14:0), EC 2.7.8.8
   CDP-1,2-ditetradecanoylglycerol + L-serine => CMP + H+ + phosphatidylserine (ditetradecanoyl, n-C14:0)  (cytosol)
   Genes: g.1274.peg.4903

128. Phosphatidylserine decarboxylase (n-C14:0), EC 4.1.1.65
   H+ + phosphatidylserine (ditetradecanoyl, n-C14:0) => CO2 + phosphatidylethanolamine (ditetradecanoyl, n-C14:0)  (cytosol)
   Genes: g.1274.peg.4248

129. 6-carboxyhexanoate-CoA ligase, EC 6.2.1.14
   ATP + CoA + Pimelate => AMP + Pimeloyl-CoA + Diphosphate  (cytosol)

130. diacylglycerol kinase (n-C12:0), EC 2.7.1.107
   1,2-Diacyl-sn-glycerol (didodecanoyl, n-C12:0) + ATP => ADP + H+ + 1,2-didodecanoyl-sn-glycerol 3-phosphate  (cytosol)
   Genes: g.1274.peg.844 or g.1274.peg.4856 or g.1274.peg.1204

131. diacylglycerol kinase (n-C14:0), EC 2.7.1.107
   1,2-Diacyl-sn-glycerol (ditetradecanoyl, n-C14:0) + ATP => ADP + H+ + 1,2-ditetradecanoyl-sn-glycerol 3-phosphate  (cytosol)
   Genes: g.1274.peg.1204 or g.1274.peg.4856 or g.1274.peg.844

132. diacylglycerol kinase (n-C14:1), EC 2.7.1.107
   1,2-Diacyl-sn-glycerol (ditetradec-7-enoyl, n-C14:1) + ATP => ADP + H+ + 1,2-ditetradec-7-enoyl-sn-glycerol 3-phosphate  (cytosol)
   Genes: g.1274.peg.4856 or g.1274.peg.1204 or g.1274.peg.844

133. diacylglycerol kinase (n-C16:0), EC 2.7.1.107
   1,2-Diacyl-sn-glycerol (dihexadecanoyl, n-C16:0) + ATP => ADP + H+ + 1,2-dihexadecanoyl-sn-glycerol 3-phosphate  (cytosol)
   Genes: g.1274.peg.844 or g.1274.peg.1204 or g.1274.peg.4856

134. diacylglycerol kinase (n-C16:1), EC 2.7.1.107
   1,2-Diacyl-sn-glycerol (dihexadec-9-enoyl, n-C16:1) + ATP => ADP + H+ + 1,2-dihexadec-9-enoyl-sn-glycerol 3-phosphate  (cytosol)
   Genes: g.1274.peg.844 or g.1274.peg.1204 or g.1274.peg.4856

135. diacylglycerol kinase (n-C18:0), EC 2.7.1.107
   1,2-Diacyl-sn-glycerol (dioctadecanoyl, n-C18:0) + ATP => ADP + H+ + 1,2-dioctadecanoyl-sn-glycerol 3-phosphate  (cytosol)
   Genes: g.1274.peg.4856 or g.1274.peg.1204 or g.1274.peg.844

136. diacylglycerol kinase (n-C18:1), EC 2.7.1.107
   1,2-Diacyl-sn-glycerol (dioctadec-11-enoyl, n-C18:1) + ATP => ADP + H+ + 1,2-dioctadec-11-enoyl-sn-glycerol 3-phosphate  (cytosol)
   Genes: g.1274.peg.844 or g.1274.peg.4856 or g.1274.peg.1204

137. Glycerophosphodiester Phosphodiesterase (Glycerophosphocholine), EC 3.1.4.2, 3.1.4.46
   sn-Glycero-3-phosphocholine + H2O => Choline + Glycerol 3-phosphate + H+  (cytosol)
   Genes: g.1274.peg.5231 or g.1274.peg.1007 or g.1274.peg.5095

138. anteisoheptadecanoyl-Diacylglycerol kinase, EC 2.7.1.107
   1,2-Dianteisoheptadecanoyl-sn-glycerol + ATP => ADP + H+ + 1,2-dianteisoheptadecanoyl-sn-glycerol 3-phosphate (14-methyl-hexadecanoyl, anteiso-C17)  (cytosol)
   Genes: g.1274.peg.844 or g.1274.peg.1204 or g.1274.peg.4856

139. anteisopentadecanoyl-Diacylglycerol kinase, EC 2.7.1.107
   1,2-Dianteisopentadecanoyl-sn-glycerol + ATP => ADP + H+ + 1,2-dianteisopentadecanoyl-sn-glycerol 3-phosphate (12-methyl-tetradecanoyl, anteiso-C15)  (cytosol)
   Genes: g.1274.peg.844 or g.1274.peg.4856 or g.1274.peg.1204

140. isoheptadecanoyl-Diacylglycerol kinase, EC 2.7.1.107
   1,2-Diisoheptadecanoyl-sn-glycerol + ATP => ADP + H+ + 1,2-diisoheptadecanoyl-sn-glycerol 3-phosphate (15-methyl-hexadecanoyl, iso-C17)  (cytosol)
   Genes: g.1274.peg.4856 or g.1274.peg.1204 or g.1274.peg.844

141. isohexadecanoyl-Diacylglycerol kinase, EC 2.7.1.107
   1,2-Diisohexadecanoyl-sn-glycerol + ATP => ADP + H+ + 1,2-diisohexadecanoyl-sn-glycerol 3-phosphate (14-methyl-pentadecanoyl, iso-C16)  (cytosol)
   Genes: g.1274.peg.4856 or g.1274.peg.1204 or g.1274.peg.844

142. isopentadecanoyl-Diacylglycerol kinase, EC 2.7.1.107
   1,2-Diisopentadecanoyl-sn-glycerol + ATP => ADP + H+ + 1,2-diisopentadecanoyl-sn-glycerol 3-phosphate (13-methyl-tetradecanoyl, iso-C15)  (cytosol)
   Genes: g.1274.peg.1204 or g.1274.peg.4856 or g.1274.peg.844

143. isotetradecanoyl-Diacylglycerol kinase, EC 2.7.1.107
   1,2-Diisotetradecanoyl-sn-glycerol + ATP => ADP + H+ + 1,2-diisotetradecanoyl-sn-glycerol 3-phosphate (12-methyl-tridecanoyl, iso-C14)  (cytosol)
   Genes: g.1274.peg.1204 or g.1274.peg.4856 or g.1274.peg.844

144. Lysophospholipase L1 (2-acylglycerophosphoethanolamine, n-C12:0), EC 3.1.1.5
   1-Acyl-sn-glycero-3-phosphoethanolamine (n-C12:0) + H2O => laurate + sn-Glycero-3-phosphoethanolamine + H+  (cytosol)
   Genes: g.1274.peg.5834

145. Glycerophosphodiester phosphodiesterase (Glycerophosphoethanolamine), EC 3.1.4.46
   sn-Glycero-3-phosphoethanolamine + H2O => Ethanolamine + Glycerol 3-phosphate + H+  (cytosol)
   Genes: g.1274.peg.5095 or g.1274.peg.1007 or g.1274.peg.5231

146. Lysophospholipase L1 (2-acylglycerophosphoethanolamine, n-C14:0), EC 3.1.1.5
   1-Acyl-sn-glycero-3-phosphoethanolamine (n-C14:0) + H2O => sn-Glycero-3-phosphoethanolamine + H+ + tetradecanoate (n-C14:0)  (cytosol)
   Genes: g.1274.peg.5834

147. Lysophospholipase L1 (2-acylglycerophosphoethanolamine, n-C14:1), EC 3.1.1.5
   1-Acyl-sn-glycero-3-phosphoethanolamine (n-C14:1) + H2O => sn-Glycero-3-phosphoethanolamine + H+ + tetradecenoate (n-C14:1)  (cytosol)
   Genes: g.1274.peg.5834

148. Lysophospholipase L1 (2-acylglycerophosphoethanolamine, n-C16:0), EC 3.1.1.5
   1-Acyl-sn-glycero-3-phosphoethanolamine (n-C16:0) + H2O => sn-Glycero-3-phosphoethanolamine + H+ + Hexadecanoate (n-C16:0)  (cytosol)
   Genes: g.1274.peg.5834

149. Lysophospholipase L1 (2-acylglycerophosphoethanolamine, n-C16:1), EC 3.1.1.5
   1-Acyl-sn-glycero-3-phosphoethanolamine (n-C16:1) + H2O => sn-Glycero-3-phosphoethanolamine + H+ + Hexadecenoate (n-C16:1)  (cytosol)
   Genes: g.1274.peg.5834

150. Lysophospholipase L1 (2-acylglycerophosphoethanolamine, n-C18:0), EC 3.1.1.5
   1-Acyl-sn-glycero-3-phosphoethanolamine (n-C18:0) + H2O => sn-Glycero-3-phosphoethanolamine + H+ + octadecanoate (n-C18:0)  (cytosol)
   Genes: g.1274.peg.5834

151. Lysophospholipase L1 (2-acylglycerophosphoethanolamine, n-C18:1), EC 3.1.1.5
   1-Acyl-sn-glycero-3-phosphoethanolamine (n-C18:1) + H2O => sn-Glycero-3-phosphoethanolamine + H+ + octadecenoate (n-C18:1)  (cytosol)
   Genes: g.1274.peg.5834

152. Lysophospholipase L1 (2-acylglycerophosphoglycerol, n-C12:0), EC 3.1.1.5
   1-Acyl-sn-glycero-3-phosphoglycerol (n-C12:0) + H2O => laurate + Glycerophosphoglycerol + H+  (cytosol)
   Genes: g.1274.peg.5834

153. Glycerophosphodiester phosphodiesterase (Glycerophosphoglycerol), EC 3.1.4.46
   Glycerophosphoglycerol + H2O => Glycerol 3-phosphate + Glycerol + H+  (cytosol)
   Genes: g.1274.peg.5231 or g.1274.peg.1007 or g.1274.peg.5095

154. Lysophospholipase L1 (2-acylglycerophosphoglycerol, n-C14:0), EC 3.1.1.5
   1-Acyl-sn-glycero-3-phosphoglycerol (n-C14:0) + H2O => Glycerophosphoglycerol + H+ + tetradecanoate (n-C14:0)  (cytosol)
   Genes: g.1274.peg.5834

155. Lysophospholipase L1 (2-acylglycerophosphoglycerol, n-C14:1), EC 3.1.1.5
   1-Acyl-sn-glycero-3-phosphoglycerol (n-C14:1) + H2O => Glycerophosphoglycerol + H+ + tetradecenoate (n-C14:1)  (cytosol)
   Genes: g.1274.peg.5834

156. Lysophospholipase L1 (2-acylglycerophosphoglycerol, n-C16:0), EC 3.1.1.5
   1-Acyl-sn-glycero-3-phosphoglycerol (n-C16:0) + H2O => Glycerophosphoglycerol + H+ + Hexadecanoate (n-C16:0)  (cytosol)
   Genes: g.1274.peg.5834

157. Lysophospholipase L1 (2-acylglycerophosphoglycerol, n-C16:1), EC 3.1.1.5
   1-Acyl-sn-glycero-3-phosphoglycerol (n-C16:1) + H2O => Glycerophosphoglycerol + H+ + Hexadecenoate (n-C16:1)  (cytosol)
   Genes: g.1274.peg.5834

158. Lysophospholipase L1 (2-acylglycerophosphoglycerol, n-C18:0), EC 3.1.1.5
   1-Acyl-sn-glycero-3-phosphoglycerol (n-C18:0) + H2O => Glycerophosphoglycerol + H+ + octadecanoate (n-C18:0)  (cytosol)
   Genes: g.1274.peg.5834

159. Lysophospholipase L1 (2-acylglycerophosphoglycerol, n-C18:1), EC 3.1.1.5
   1-Acyl-sn-glycero-3-phosphoglycerol (n-C18:1) + H2O => Glycerophosphoglycerol + H+ + octadecenoate (n-C18:1)  (cytosol)
   Genes: g.1274.peg.5834

160. Lysophospholipase L2 (2-acylglycerophosphotidate, n-C12:0), EC 3.1.1.5
   2-dodecanoyl-sn-glycerol 3-phosphate + H2O => laurate + Glycerol 3-phosphate + 2 H+  (cytosol)
   Genes: g.1274.peg.5834

161. Lysophospholipase L2 (2-acylglycerophosphotidate, n-C14:0), EC 3.1.1.5
   2-tetradecanoyl-sn-glycerol 3-phosphate + H2O => Glycerol 3-phosphate + 2 H+ + tetradecanoate (n-C14:0)  (cytosol)
   Genes: g.1274.peg.5834

162. Lysophospholipase L2 (2-acylglycerophosphotidate, n-C14:1), EC 3.1.1.5
   2-tetradec-7-enoyl-sn-glycerol 3-phosphate + H2O => Glycerol 3-phosphate + 2 H+ + tetradecenoate (n-C14:1)  (cytosol)
   Genes: g.1274.peg.5834

163. Lysophospholipase L2 (2-acylglycerophosphotidate, n-C16:0), EC 3.1.1.5
   2-hexadecanoyl-sn-glycerol 3-phosphate + H2O => Glycerol 3-phosphate + 2 H+ + Hexadecanoate (n-C16:0)  (cytosol)
   Genes: g.1274.peg.5834

164. Lysophospholipase L2 (2-acylglycerophosphotidate, n-C16:1), EC 3.1.1.5
   2-hexadec-9-enoyl-sn-glycerol 3-phosphate + H2O => Glycerol 3-phosphate + 2 H+ + Hexadecenoate (n-C16:1)  (cytosol)
   Genes: g.1274.peg.5834

165. Lysophospholipase L2 (2-acylglycerophosphotidate, n-C18:0), EC 3.1.1.5
   2-octadecanoyl-sn-glycerol 3-phosphate + H2O => Glycerol 3-phosphate + 2 H+ + octadecanoate (n-C18:0)  (cytosol)
   Genes: g.1274.peg.5834

166. Lysophospholipase L2 (2-acylglycerophosphotidate, n-C18:1), EC 3.1.1.5
   2-octadec-11-enoyl-sn-glycerol 3-phosphate + H2O => Glycerol 3-phosphate + 2 H+ + octadecenoate (n-C18:1)  (cytosol)
   Genes: g.1274.peg.5834

167. Lysophospholipase L2 (2-acylglycerophosphoethanolamine, n-C12:0), EC 3.1.1.5
   2-Acyl-sn-glycero-3-phosphoethanolamine (n-C12:0) + H2O => laurate + sn-Glycero-3-phosphoethanolamine + H+  (cytosol)
   Genes: g.1274.peg.5834

168. Lysophospholipase L2 (2-acylglycerophosphoethanolamine, n-C14:0), EC 3.1.1.5
   2-Acyl-sn-glycero-3-phosphoethanolamine (n-C14:0) + H2O => sn-Glycero-3-phosphoethanolamine + H+ + tetradecanoate (n-C14:0)  (cytosol)
   Genes: g.1274.peg.5834

169. Lysophospholipase L2 (2-acylglycerophosphoethanolamine, n-C14:1), EC 3.1.1.5
   2-Acyl-sn-glycero-3-phosphoethanolamine (n-C14:1) + H2O => sn-Glycero-3-phosphoethanolamine + H+ + tetradecenoate (n-C14:1)  (cytosol)
   Genes: g.1274.peg.5834

170. Lysophospholipase L2 (2-acylglycerophosphoethanolamine, n-C16:0), EC 3.1.1.5
   2-Acyl-sn-glycero-3-phosphoethanolamine (n-C16:0) + H2O => sn-Glycero-3-phosphoethanolamine + H+ + Hexadecanoate (n-C16:0)  (cytosol)
   Genes: g.1274.peg.5834

171. Lysophospholipase L2 (2-acylglycerophosphoethanolamine, n-C16:1), EC 3.1.1.5
   2-Acyl-sn-glycero-3-phosphoethanolamine (n-C16:1) + H2O => sn-Glycero-3-phosphoethanolamine + H+ + Hexadecenoate (n-C16:1)  (cytosol)
   Genes: g.1274.peg.5834

172. Lysophospholipase L2 (2-acylglycerophosphoethanolamine, n-C18:0), EC 3.1.1.5
   2-Acyl-sn-glycero-3-phosphoethanolamine (n-C18:0) + H2O => sn-Glycero-3-phosphoethanolamine + H+ + octadecanoate (n-C18:0)  (cytosol)
   Genes: g.1274.peg.5834

173. Lysophospholipase L2 (2-acylglycerophosphoethanolamine, n-C18:1), EC 3.1.1.5
   2-Acyl-sn-glycero-3-phosphoethanolamine (n-C18:1) + H2O => sn-Glycero-3-phosphoethanolamine + H+ + octadecenoate (n-C18:1)  (cytosol)
   Genes: g.1274.peg.5834

174. Lysophospholipase L2 (2-acylglycerophosphoglycerol, n-C12:0), EC 3.1.1.5
   2-Acyl-sn-glycero-3-phosphoglycerol (n-C12:0) + H2O => laurate + Glycerophosphoglycerol + H+  (cytosol)
   Genes: g.1274.peg.5834

175. Lysophospholipase L2 (2-acylglycerophosphoglycerol, n-C14:0), EC 3.1.1.5
   2-Acyl-sn-glycero-3-phosphoglycerol (n-C14:0) + H2O => Glycerophosphoglycerol + H+ + tetradecanoate (n-C14:0)  (cytosol)
   Genes: g.1274.peg.5834

176. Lysophospholipase L2 (2-acylglycerophosphoglycerol, n-C14:1), EC 3.1.1.5
   2-Acyl-sn-glycero-3-phosphoglycerol (n-C14:1) + H2O => Glycerophosphoglycerol + H+ + tetradecenoate (n-C14:1)  (cytosol)
   Genes: g.1274.peg.5834

177. Lysophospholipase L2 (2-acylglycerophosphoglycerol, n-C16:0), EC 3.1.1.5
   2-Acyl-sn-glycero-3-phosphoglycerol (n-C16:0) + H2O => Glycerophosphoglycerol + H+ + Hexadecanoate (n-C16:0)  (cytosol)
   Genes: g.1274.peg.5834

178. Lysophospholipase L2 (2-acylglycerophosphoglycerol, n-C16:1), EC 3.1.1.5
   2-Acyl-sn-glycero-3-phosphoglycerol (n-C16:1) + H2O => Glycerophosphoglycerol + H+ + Hexadecenoate (n-C16:1)  (cytosol)
   Genes: g.1274.peg.5834

179. Lysophospholipase L2 (2-acylglycerophosphoglycerol, n-C18:0), EC 3.1.1.5
   2-Acyl-sn-glycero-3-phosphoglycerol (n-C18:0) + H2O => Glycerophosphoglycerol + H+ + octadecanoate (n-C18:0)  (cytosol)
   Genes: g.1274.peg.5834

180. Lysophospholipase L2 (2-acylglycerophosphoglycerol, n-C18:1), EC 3.1.1.5
   2-Acyl-sn-glycero-3-phosphoglycerol (n-C18:1) + H2O => Glycerophosphoglycerol + H+ + octadecenoate (n-C18:1)  (cytosol)
   Genes: g.1274.peg.5834

Subsystem: Glycerophospholipid metabolism